Heme synthesis in Bacillus cereus B4264
Subsystem of AGORA2 Bacillus cereus B4264, a genome-scale metabolic model of Bacillus cereus B4264, version 2.01. It holds 10 reactions and 16 genes.

- L-Glutamate 1-semialdehyde <-> 5-Amino-4-oxopentanoate in the cytosol. glutamate-1-semialdehyde aminotransferase (EC 5.4.3.8), encoded by BCB4264_RS02695 or BCB4264_RS22550.
- 2 5-Amino-4-oxopentanoate -> 2 Water + proton + Porphobilinogen in the cytosol. Porphobilinogen Synthase (EC 4.2.1.24), encoded by BCB4264_RS22555.
- Water + 4 Porphobilinogen -> Hydroxymethylbilane + 4 Ammonium in the cytosol. Hydroxymethylbilane Synthase (EC 2.5.1.61, 4.3.1.8), encoded by BCB4264_RS22565.
- Hydroxymethylbilane -> Water + Uroporphyrinogen III in the cytosol. Uroporphyrinogen-Iii Synthase (EC 4.2.1.75), encoded by (BCB4264_RS22560 or WP_000992344.1 or BCB4264_RS10600) or (WP_000598148.1 or BCB4264_RS11435).
- 4 proton + Uroporphyrinogen III -> 4 Carbon dioxide + Coproporphyrinogen III in the cytosol. Uroporphyrinogen Decarboxylase (Uroporphyrinogen Iii) (EC 4.1.1.37), encoded by BCB4264_RS05490.
- Coproporphyrinogen III + 2 proton + O2 -> 2 Carbon dioxide + 2 Water + Protoporphyrinogen IX in the cytosol. Coproporphyrinogen Oxidase (O2 Required) (EC 1.3.3.3), encoded by BCB4264_RS21845.
- 3 O2 + 2 Protoporphyrinogen IX -> 6 Water + 2 Protoporphyrin in the cytosol. protoporphyrin hydrolase (EC 1.3.3.4), encoded by BCB4264_RS05500 or BCB4264_RS11760.
- Fe2+ + Protoporphyrin -> 2 proton + Protoheme in the cytosol. Ferrochelatase, Cytosol, encoded by BCB4264_RS05990 or BCB4264_RS05495.
- Farnesyl diphosphate + Water + Protoheme -> Heme O + Diphosphate in the cytosol. Heme O synthase (EC 2.5.1.-), encoded by BCB4264_RS19900.
- UroporphyrinogenI + 4 proton -> 4 Carbon dioxide + Coproporphyrinogen I in the cytosol. uroporphyrinogen decarboxylase (uroporphyrinogen I) (EC 4.1.1.37), encoded by BCB4264_RS05490.

Genes: BCB4264_RS21845, BCB4264_RS05990, BCB4264_RS05495, BCB4264_RS02695, BCB4264_RS22550, BCB4264_RS19900, BCB4264_RS22565, BCB4264_RS22555, BCB4264_RS05500, BCB4264_RS11760, BCB4264_RS22560, WP_000992344.1, BCB4264_RS10600, WP_000598148.1, BCB4264_RS11435, BCB4264_RS05490